Nucleotide Salvage Pathway in an organism or community that the file does not name
Subsystem of iIS312_Trypomastigote_20260219_7027 (ranaabarghout/kinGEMs), a genome-scale metabolic model of an organism or community that the file does not name. It holds 23 reactions and 26 genes.
The model file names no subsystems; reactions are grouped by the subsystem or pathway that their identifiers have in BiGG, VMH, KEGG or MetaCyc, so a group may be only a fragment of its pathway.

1. Nucleoside-diphosphate kinase (ATP:GDP), EC 2.7.4.6
   ATP C10H12N5O13P3 + GDP => ADP C10H12N5O10P2 + GTP  (cytosol)
   Genes: TCDM_00105 or TCDM_02792

2. Nucleoside-diphosphate kinase (ATP:UDP), EC 2.7.4.6
   ATP C10H12N5O13P3 + UDP => ADP C10H12N5O10P2 + UTP  (cytosol)
   Genes: TCDM_00105 or TCDM_02792

3. Nucleoside-diphosphate kinase (ATP:dUDP), EC 2.7.4.6
   ATP C10H12N5O13P3 + DUDP => ADP C10H12N5O10P2 + DUTP  (cytosol)
   Genes: TCDM_00105 or TCDM_02792

4. Nucleoside-diphosphate kinase (ATP:dADP), EC 2.7.4.6
   ATP C10H12N5O13P3 + DADP => ADP C10H12N5O10P2 + DATP  (cytosol)
   Genes: TCDM_00105 or TCDM_02792

5. Adenylate cyclase, EC 4.6.1.1
   ATP C10H12N5O13P3 => CAMP + Diphosphate  (cytosol)
   Genes: TCDM_04492 or TCDM_05518 or TCDM_06651 or TCDM_06652 or TCDM_06674 or TCDM_11064 or TCDM_13070

6. Deoxyguanylate kinase (dGMP:ATP), EC 2.7.4.13, 2.7.4.12, 2.7.4.8
   ATP C10H12N5O13P3 + DGMP => ADP C10H12N5O10P2 + DGDP  (cytosol)
   Genes: TCDM_04894 or TCDM_06585

7. Nucleoside-diphosphate kinase (ATP:dGDP), EC 2.7.4.6
   ATP C10H12N5O13P3 + DGDP => ADP C10H12N5O10P2 + DGTP  (cytosol)
   Genes: TCDM_00105 or TCDM_02792

8. Guanine deaminase, EC 3.5.4.3
   Guanine + H2O + H+ => Ammonium + Xanthine  (cytosol)
   Genes: TCDM_04261 Closed in the default model.

9. Thymidylate synthase, EC 2.1.1.45
   DUMP + 5,10-Methylenetetrahydrofolate => 7,8-Dihydrofolate + DTMP  (cytosol)
   Genes: TCDM_01885

10. DTMP kinase, EC 2.7.4.13, 2.7.4.12, 2.7.4.9
   ATP C10H12N5O13P3 + DTMP => ADP C10H12N5O10P2 + DTDP  (cytosol)
   Genes: TCDM_07688 Closed in the default model.

11. Nucleoside-diphosphate kinase (ATP:dTDP), EC 2.7.4.6
   ATP C10H12N5O13P3 + DTDP => ADP C10H12N5O10P2 + DTTP  (cytosol)
   Genes: TCDM_00105 or TCDM_02792

12. Uracil phosphoribosyltransferase, EC 2.4.2.9
   5-Phospho-alpha-D-ribose 1-diphosphate + Uracil => Diphosphate + UMP  (cytosol)
   Genes: TCDM_07304

13. Cytidylate kinase (CMP), EC 2.7.4.25, 2.7.4.14
   ATP C10H12N5O13P3 + CMP => ADP C10H12N5O10P2 + CDP  (cytosol)

14. Nucleoside-diphosphate kinase (ATP:CDP), EC 2.7.4.6
   ATP C10H12N5O13P3 + CDP => ADP C10H12N5O10P2 + CTP  (cytosol)
   Genes: TCDM_00105 or TCDM_02792

15. Cytidylate kinase (dCMP), EC 2.7.4.13, 2.7.4.14, 2.7.4.25
   ATP C10H12N5O13P3 + DCMP => ADP C10H12N5O10P2 + DCDP  (cytosol)

16. Nucleoside-diphosphate kinase (ATP:dCDP), EC 2.7.4.6
   ATP C10H12N5O13P3 + DCDP => ADP C10H12N5O10P2 + DCTP  (cytosol)
   Genes: TCDM_00105 or TCDM_02792

17. Inosine hydrolase, EC 3.2.2.8, 3.2.2.2, 3.2.2.1
   H2O + Inosine => Hypoxanthine + D-Ribose  (cytosol)
   Genes: TCDM_00313 Closed in the default model.

18. Xanthosine hydrolase, EC 3.2.2.1
   H2O + Xanthosine => D-Ribose + Xanthine  (cytosol)
   Genes: TCDM_00313 Closed in the default model.

19. Adenine phosphoribosyltransferase, EC 2.4.2.8, 2.4.2.7
   Adenine + 5-Phospho-alpha-D-ribose 1-diphosphate => AMP C10H12N5O7P + Diphosphate  (cytosol)
   Genes: TCDM_01381 or TCDM_01382

20. Guanine phosphoribosyltransferase, EC 2.4.2.8, 2.4.2.7, 2.4.2.22
   Guanine + 5-Phospho-alpha-D-ribose 1-diphosphate => GMP + Diphosphate  (cytosol)
   Genes: TCDM_01381 or TCDM_01382

21. Guanylate kinase (GMP:ATP), EC 2.7.4.8
   ATP C10H12N5O13P3 + GMP => ADP C10H12N5O10P2 + GDP  (cytosol)
   Genes: TCDM_04894 or TCDM_06585

22. Adenosine kinase, EC 2.7.1.74, 2.7.1.20
   Adenosine + ATP C10H12N5O13P3 => ADP C10H12N5O10P2 + AMP C10H12N5O7P + H+  (cytosol)
   Genes: TCDM_01513 or TCDM_02507 Closed in the default model.

23. Adenylate kinase, EC 2.7.4.3
   AMP C10H12N5O7P + ATP C10H12N5O13P3 => 2 ADP C10H12N5O10P2  (cytosol)
   Genes: TCDM_03235 or TCDM_04158 or TCDM_08877 or TCDM_13770 or TCDM_13973 or TCDM_14420

Genes: TCDM_00105, TCDM_02792, TCDM_04492, TCDM_05518, TCDM_06651, TCDM_06652, TCDM_06674, TCDM_11064, TCDM_13070, TCDM_04894, TCDM_06585, TCDM_04261, TCDM_01885, TCDM_07688, TCDM_07304, TCDM_00313, TCDM_01381, TCDM_01382, TCDM_01513, TCDM_02507, TCDM_03235, TCDM_04158, TCDM_08877, TCDM_13770, TCDM_13973, TCDM_14420